One subsystem of blankName (QuantitativeBiology/ai-hackathon-humangem), a genome-scale metabolic model of Homo sapiens: 112 reactions and 8 genes.

1. MAR00161, EC 2.3.1.7
   CoA + O-butanoylcarnitine ⇌ butyryl-CoA + L-carnitine  (mitochondria)
   Genes: CRAT or CPT2
   Evidence: PMID 12133002, 4475632, 5810070

2. MAR00160
   L-carnitine [cytosol] + O-butanoylcarnitine [mitochondria] ⇌ L-carnitine [mitochondria] + O-butanoylcarnitine [cytosol]
   Genes: SLC25A20
   Evidence: PMID 14598172, 18406340, 6361812, 8132483, 1735445, 1988962, 2351134, 2355017, 7892212

3. MAR00162
   L-carnitine [mitochondria] + L-octanoylcarnitine [cytosol] ⇌ L-carnitine [cytosol] + L-octanoylcarnitine [mitochondria]
   Genes: SLC25A20
   Evidence: PMID 14598172, 18406340, 6361812, 8132483, 1735445, 1988962, 2351134, 2355017, 7892212

4. MAR02596
   L-carnitine [cytosol] + O-propanoylcarnitine [mitochondria] ⇌ L-carnitine [mitochondria] + O-propanoylcarnitine [cytosol]
   Genes: SLC25A20 or SLC25A29
   Evidence: PMID 14598172, 18406340, 6361812, 8132483, 1735445, 1988962, 2351134, 2355017, 7892212

5. Octanoyl-CoA:L-carnitine O-octanoyltransferase, EC 2.3.1.137
   CoA + L-octanoylcarnitine ⇌ L-carnitine + octanoyl-CoA  (mitochondria)
   Genes: CROT
   Evidence: PMID 1735445, 1988962, 2355017, 6361812, 7892212

6. MAR02592
   L-carnitine [mitochondria] + O-acetylcarnitine [cytosol] → L-carnitine [cytosol] + O-acetylcarnitine [mitochondria]
   Genes: SLC25A20 or SLC25A29
   Evidence: PMID 14598172, 18406340, 6361812, 8132483, 1735445, 1988962, 2351134, 2355017, 7892212

7. MAR02603
   dodecanoylcarnitine [mitochondria] + L-carnitine [cytosol] ⇌ dodecanoylcarnitine [cytosol] + L-carnitine [mitochondria]
   Genes: SLC22A9 or SLC22A1 or SLC25A20 or SLC25A29 or SLC22A4

8. Acetyl-CoA:carnitine O-acetyltransferase, EC 2.3.1.7
   CoA + O-acetylcarnitine ⇌ acetyl-CoA + L-carnitine  (mitochondria)
   Genes: CRAT or CPT2
   Evidence: PMID 14598172, 2351134, 6361812, 8132483

9. MAR02598, EC 2.3.1.7
   CoA + O-propanoylcarnitine ⇌ L-carnitine + propanoyl-CoA  (mitochondria)
   Genes: CRAT or CPT2
   Evidence: PMID 12133002, 4475632, 5810070

10. MAR02600
   L-carnitine [mitochondria] + malonyl-carnitine [cytosol] → L-carnitine [cytosol] + malonyl-carnitine [mitochondria]
   Genes: SLC22A9 or SLC22A1 or SLC25A20 or SLC25A29 or SLC22A4
   Evidence: PMID 14598172, 18406340, 6361812, 8132483, 1735445, 1988962, 2351134, 2355017, 7892212

11. MAR02606
   L-carnitine [cytosol] + tridecanoylcarnitine [mitochondria] ⇌ L-carnitine [mitochondria] + tridecanoylcarnitine [cytosol]
   Genes: SLC22A9 or SLC22A1 or SLC25A20 or SLC25A29 or SLC22A4

12. palmitoyl-CoA:L-carnitine O-palmitoyltransferase, EC 2.3.1.7
   CoA + malonyl-carnitine ⇌ L-carnitine + malonyl-CoA  (mitochondria)
   Genes: CRAT or CPT2
   Evidence: PMID 1735445, 1988962, 2355017, 6361812, 7892212

13. MAR02604, EC 2.3.1.7
   CoA + dodecanoylcarnitine ⇌ lauroyl-CoA + L-carnitine  (mitochondria)
   Genes: CRAT or CPT2

14. MAR02607, EC 2.3.1.7
   CoA + tridecanoylcarnitine ⇌ L-carnitine + tridecanoyl-CoA  (mitochondria)
   Genes: CRAT or CPT2

15. MAR02609
   L-carnitine [cytosol] + tetradecanoylcarnitine [mitochondria] ⇌ L-carnitine [mitochondria] + tetradecanoylcarnitine [cytosol]
   Genes: SLC22A9 or SLC22A1 or SLC25A20 or SLC25A29 or SLC22A4

16. MAR02610, EC 2.3.1.7
   CoA + tetradecanoylcarnitine ⇌ L-carnitine + myristoyl-CoA  (mitochondria)
   Genes: CRAT or CPT2

17. MAR02612
   L-carnitine [cytosol] + tetradecenoylcarnitine(5) [mitochondria] ⇌ L-carnitine [mitochondria] + tetradecenoylcarnitine(5) [cytosol]
   Genes: SLC22A9 or SLC22A1 or SLC25A20 or SLC25A29 or SLC22A4

18. MAR02613, EC 2.3.1.7
   (9E)-tetradecenoyl-CoA + L-carnitine ⇌ CoA + tetradecenoylcarnitine(5)  (mitochondria)
   Genes: CRAT or CPT2

19. MAR02616
   L-carnitine [cytosol] + tetradecenoylcarnitine(7) [mitochondria] ⇌ L-carnitine [mitochondria] + tetradecenoylcarnitine(7) [cytosol]
   Genes: SLC22A9 or SLC22A1 or SLC25A20 or SLC25A29 or SLC22A4

20. MAR02618, EC 2.3.1.7
   (7Z)-tetradecenoyl-CoA + L-carnitine ⇌ CoA + tetradecenoylcarnitine(7)  (mitochondria)
   Genes: CRAT or CPT2

21. MAR02621
   L-carnitine [cytosol] + tetradecenoylcarnitine(9) [mitochondria] ⇌ L-carnitine [mitochondria] + tetradecenoylcarnitine(9) [cytosol]
   Genes: SLC22A9 or SLC22A1 or SLC25A20 or SLC25A29 or SLC22A4

22. MAR02622, EC 2.3.1.7
   5-tetradecenoyl-CoA + L-carnitine ⇌ CoA + tetradecenoylcarnitine(9)  (mitochondria)
   Genes: CRAT or CPT2

23. MAR02624
   L-carnitine [cytosol] + pentadecanoylcarnitine [mitochondria] ⇌ L-carnitine [mitochondria] + pentadecanoylcarnitine [cytosol]
   Genes: SLC22A9 or SLC22A1 or SLC25A20 or SLC25A29 or SLC22A4

24. MAR02625, EC 2.3.1.7
   CoA + pentadecanoylcarnitine ⇌ L-carnitine + pentadecanoyl-CoA  (mitochondria)
   Genes: CRAT or CPT2

25. MAR02629
   L-carnitine [cytosol] + L-palmitoylcarnitine [mitochondria] ⇌ L-carnitine [mitochondria] + L-palmitoylcarnitine [cytosol]
   Genes: SLC22A9 or SLC22A1 or SLC25A20 or SLC25A29 or SLC22A4
   Evidence: PMID 14598172, 18406340, 6361812, 8132483, 1735445, 1988962, 2351134, 2355017, 7892212, 9399886

26. palmitoyl-CoA:L-carnitine O-palmitoyltransferase, EC 2.3.1.7
   CoA + L-palmitoylcarnitine ⇌ L-carnitine + palmitoyl-CoA  (mitochondria)
   Genes: CRAT or CPT2
   Evidence: PMID 1735445, 1988962, 2355017, 6361812, 7892212, 7711730

27. MAR02634
   hexadecenoylcarnitine(9) [mitochondria] + L-carnitine [cytosol] ⇌ hexadecenoylcarnitine(9) [cytosol] + L-carnitine [mitochondria]
   Genes: SLC22A9 or SLC22A1 or SLC25A20 or SLC25A29 or SLC22A4

28. MAR02635, EC 2.3.1.7
   7-hexadecenoyl-CoA + L-carnitine ⇌ CoA + hexadecenoylcarnitine(9)  (mitochondria)
   Genes: CRAT or CPT2

29. MAR02638
   L-carnitine [cytosol] + palmitoleoyl-carnitine [mitochondria] ⇌ L-carnitine [mitochondria] + palmitoleoyl-carnitine [cytosol]
   Genes: SLC22A9 or SLC22A1 or SLC25A20 or SLC25A29 or SLC22A4
   Evidence: PMID 14598172, 18406340, 6361812, 8132483, 1735445, 1988962, 2351134, 2355017, 7892212

30. palmitoyl-CoA:L-carnitine O-palmitoyltransferase, EC 2.3.1.7
   CoA + palmitoleoyl-carnitine ⇌ L-carnitine + palmitoleoyl-CoA  (mitochondria)
   Genes: CRAT or CPT2
   Evidence: PMID 1735445, 1988962, 2355017, 6361812, 7892212

31. MAR02644
   heptadecanoylcarnitine [mitochondria] + L-carnitine [cytosol] ⇌ heptadecanoylcarnitine [cytosol] + L-carnitine [mitochondria]
   Genes: SLC22A9 or SLC22A1 or SLC25A20 or SLC25A29 or SLC22A4

32. MAR02646, EC 2.3.1.7
   CoA + heptadecanoylcarnitine ⇌ heptadecanoyl-CoA + L-carnitine  (mitochondria)
   Genes: CRAT or CPT2

33. MAR02649
   heptadecenoylcarnitine(7) [mitochondria] + L-carnitine [cytosol] ⇌ heptadecenoylcarnitine(7) [cytosol] + L-carnitine [mitochondria]
   Genes: SLC22A9 or SLC22A1 or SLC25A20 or SLC25A29 or SLC22A4

34. MAR02650, EC 2.3.1.7
   (10Z)-heptadecenoyl-CoA + L-carnitine ⇌ CoA + heptadecenoylcarnitine(7)  (mitochondria)
   Genes: CRAT or CPT2

35. MAR02652
   heptadecenoylcarnitine(8) [mitochondria] + L-carnitine [cytosol] ⇌ heptadecenoylcarnitine(8) [cytosol] + L-carnitine [mitochondria]
   Genes: SLC22A9 or SLC22A1 or SLC25A20 or SLC25A29 or SLC22A4

36. MAR02653, EC 2.3.1.7
   9-heptadecenoyl-CoA + L-carnitine ⇌ CoA + heptadecenoylcarnitine(8)  (mitochondria)
   Genes: CRAT or CPT2

37. MAR02655
   L-carnitine [cytosol] + stearoylcarnitine [mitochondria] ⇌ L-carnitine [mitochondria] + stearoylcarnitine [cytosol]
   Genes: SLC22A9 or SLC22A1 or SLC25A20 or SLC25A29 or SLC22A4

38. MAR02656, EC 2.3.1.7
   CoA + stearoylcarnitine ⇌ L-carnitine + stearoyl-CoA  (mitochondria)
   Genes: CRAT or CPT2

39. MAR02658
   L-carnitine [cytosol] + octadecenoylcarnitine(5) [mitochondria] ⇌ L-carnitine [mitochondria] + octadecenoylcarnitine(5) [cytosol]
   Genes: SLC22A9 or SLC22A1 or SLC25A20 or SLC25A29 or SLC22A4

40. MAR02659, EC 2.3.1.7
   (13Z)-octadecenoyl-CoA + L-carnitine ⇌ CoA + octadecenoylcarnitine(5)  (mitochondria)
   Genes: CRAT or CPT2

41. MAR02661
   L-carnitine [cytosol] + octadecenoylcarnitine(7) [mitochondria] ⇌ L-carnitine [mitochondria] + octadecenoylcarnitine(7) [cytosol]
   Genes: SLC22A9 or SLC22A1 or SLC25A20 or SLC25A29 or SLC22A4

42. MAR02662, EC 2.3.1.7
   CoA + octadecenoylcarnitine(7) ⇌ cis-vaccenoyl-CoA + L-carnitine  (mitochondria)
   Genes: CRAT or CPT2

43. MAR02664
   L-carnitine [cytosol] + L-oleoylcarnitine [mitochondria] ⇌ L-carnitine [mitochondria] + L-oleoylcarnitine [cytosol]
   Genes: SLC22A9 or SLC22A1 or SLC25A20 or SLC25A29 or SLC22A4
   Evidence: PMID 14598172, 18406340, 6361812, 8132483, 1735445, 1988962, 2351134, 2355017, 7892212

44. MAR02665, EC 2.3.1.7
   CoA + L-oleoylcarnitine ⇌ L-carnitine + oleoyl-CoA  (mitochondria)
   Genes: CRAT or CPT2
   Evidence: PMID 1735445, 1988962, 2355017, 6361812, 7892212

45. MAR02667
   (9E)-octadecenoylcarnitine [cytosol] + L-carnitine [mitochondria] ⇌ (9E)-octadecenoylcarnitine [mitochondria] + L-carnitine [cytosol]
   Genes: SLC22A9 or SLC22A1 or SLC25A20 or SLC25A29 or SLC22A4

46. MAR02668, EC 2.3.1.7
   (9E)-octadecenoyl-CoA + L-carnitine ⇌ (9E)-octadecenoylcarnitine + CoA  (mitochondria)
   Genes: CRAT or CPT2

47. MAR02670
   L-carnitine [cytosol] + octadecenoylcarnitine(11) [mitochondria] ⇌ L-carnitine [mitochondria] + octadecenoylcarnitine(11) [cytosol]
   Genes: SLC22A9 or SLC22A1 or SLC25A20 or SLC25A29 or SLC22A4

48. MAR02671, EC 2.3.1.7
   (7Z)-octadecenoyl-CoA + L-carnitine ⇌ CoA + octadecenoylcarnitine(11)  (mitochondria)
   Genes: CRAT or CPT2

49. MAR02673
   (6Z,9Z)-octadecadienoylcarnitine [cytosol] + L-carnitine [mitochondria] ⇌ (6Z,9Z)-octadecadienoylcarnitine [mitochondria] + L-carnitine [cytosol]
   Genes: SLC22A9 or SLC22A1 or SLC25A20 or SLC25A29 or SLC22A4

50. MAR02674, EC 2.3.1.7
   (6Z,9Z)-octadecadienoyl-CoA + L-carnitine ⇌ (6Z,9Z)-octadecadienoylcarnitine + CoA  (mitochondria)
   Genes: CRAT or CPT2

51. MAR02676
   L-carnitine [cytosol] + nonadecanoylcarnitine [mitochondria] ⇌ L-carnitine [mitochondria] + nonadecanoylcarnitine [cytosol]
   Genes: SLC22A9 or SLC22A1 or SLC25A20 or SLC25A29 or SLC22A4

52. MAR02677, EC 2.3.1.7
   CoA + nonadecanoylcarnitine ⇌ L-carnitine + nonadecanoyl-CoA  (mitochondria)
   Genes: CRAT or CPT2

53. MAR02679
   eicosanoylcarnitine [mitochondria] + L-carnitine [cytosol] ⇌ eicosanoylcarnitine [cytosol] + L-carnitine [mitochondria]
   Genes: SLC22A9 or SLC22A1 or SLC25A20 or SLC25A29 or SLC22A4

54. MAR02680, EC 2.3.1.7
   CoA + eicosanoylcarnitine ⇌ eicosanoyl-CoA + L-carnitine  (mitochondria)
   Genes: CRAT or CPT2

55. MAR02682
   eicosenoylcarnitine(7) [mitochondria] + L-carnitine [cytosol] ⇌ eicosenoylcarnitine(7) [cytosol] + L-carnitine [mitochondria]
   Genes: SLC22A9 or SLC22A1 or SLC25A20 or SLC25A29 or SLC22A4

56. MAR02683, EC 2.3.1.7
   (13Z)-eicosenoyl-CoA + L-carnitine ⇌ CoA + eicosenoylcarnitine(7)  (mitochondria)
   Genes: CRAT or CPT2

57. MAR02685
   eicosenoylcarnitine(9) [mitochondria] + L-carnitine [cytosol] ⇌ eicosenoylcarnitine(9) [cytosol] + L-carnitine [mitochondria]
   Genes: SLC22A9 or SLC22A1 or SLC25A20 or SLC25A29 or SLC22A4

58. MAR02686, EC 2.3.1.7
   (11Z)-eicosenoyl-CoA + L-carnitine ⇌ CoA + eicosenoylcarnitine(9)  (mitochondria)
   Genes: CRAT or CPT2

59. MAR02688
   eicosenoylcarnitine(11) [mitochondria] + L-carnitine [cytosol] ⇌ eicosenoylcarnitine(11) [cytosol] + L-carnitine [mitochondria]
   Genes: SLC22A9 or SLC22A1 or SLC25A20 or SLC25A29 or SLC22A4

60. MAR02689, EC 2.3.1.7
   9-eicosenoyl-CoA + L-carnitine ⇌ CoA + eicosenoylcarnitine(11)  (mitochondria)
   Genes: CRAT or CPT2

61. MAR02691
   (8Z,11Z)-eicosadienoylcarnitine [cytosol] + L-carnitine [mitochondria] ⇌ (8Z,11Z)-eicosadienoylcarnitine [mitochondria] + L-carnitine [cytosol]
   Genes: SLC22A9 or SLC22A1 or SLC25A20 or SLC25A29 or SLC22A4

62. MAR02692, EC 2.3.1.7
   (8Z,11Z)-eicosadienoyl-CoA + L-carnitine ⇌ (8Z,11Z)-eicosadienoylcarnitine + CoA  (mitochondria)
   Genes: CRAT or CPT2

63. MAR02695
   (5Z,8Z,11Z)-eicosatrienoylcarnitine [cytosol] + L-carnitine [mitochondria] ⇌ (5Z,8Z,11Z)-eicosatrienoylcarnitine [mitochondria] + L-carnitine [cytosol]
   Genes: SLC22A9 or SLC22A1 or SLC25A20 or SLC25A29 or SLC22A4

64. MAR02697, EC 2.3.1.7
   (5Z,8Z,11Z)-eicosatrienoyl-CoA + L-carnitine ⇌ (5Z,8Z,11Z)-eicosatrienoylcarnitine + CoA  (mitochondria)
   Genes: CRAT or CPT2

65. MAR02700
   heneicosanoylcarnitine [mitochondria] + L-carnitine [cytosol] ⇌ heneicosanoylcarnitine [cytosol] + L-carnitine [mitochondria]
   Genes: SLC22A9 or SLC22A1 or SLC25A20 or SLC25A29 or SLC22A4

66. MAR02701, EC 2.3.1.7
   CoA + heneicosanoylcarnitine ⇌ heneicosanoyl-CoA + L-carnitine  (mitochondria)
   Genes: CRAT or CPT2

67. MAR02703
   docosanoylcarnitine [mitochondria] + L-carnitine [cytosol] ⇌ docosanoylcarnitine [cytosol] + L-carnitine [mitochondria]
   Genes: SLC22A9 or SLC22A1 or SLC25A20 or SLC25A29 or SLC22A4

68. MAR02704, EC 2.3.1.7
   CoA + docosanoylcarnitine ⇌ docosanoyl-CoA + L-carnitine  (mitochondria)
   Genes: CRAT or CPT2

69. MAR02706
   docosenoylcarnitine [mitochondria] + L-carnitine [cytosol] ⇌ docosenoylcarnitine [cytosol] + L-carnitine [mitochondria]
   Genes: SLC22A9 or SLC22A1 or SLC25A20 or SLC25A29 or SLC22A4

70. MAR02707, EC 2.3.1.7
   (13Z)-docosenoyl-CoA + L-carnitine ⇌ CoA + docosenoylcarnitine  (mitochondria)
   Genes: CRAT or CPT2

71. MAR02709
   docosenoylcarnitine(11) [mitochondria] + L-carnitine [cytosol] ⇌ docosenoylcarnitine(11) [cytosol] + L-carnitine [mitochondria]
   Genes: SLC22A9 or SLC22A1 or SLC25A20 or SLC25A29 or SLC22A4

72. MAR02710, EC 2.3.1.7
   (11Z)-docosenoyl-CoA + L-carnitine ⇌ CoA + docosenoylcarnitine(11)  (mitochondria)
   Genes: CRAT or CPT2

73. MAR02712
   L-carnitine [cytosol] + octadecatrienoylcarnitine [mitochondria] ⇌ L-carnitine [mitochondria] + octadecatrienoylcarnitine [cytosol]
   Genes: SLC22A9 or SLC22A1 or SLC25A20 or SLC25A29 or SLC22A4

74. MAR02713, EC 2.3.1.7
   CoA + octadecatrienoylcarnitine ⇌ L-carnitine + linolenoyl-CoA  (mitochondria)
   Genes: CRAT or CPT2

75. MAR02715
   (6Z,9Z,12Z,15Z)-octadecatetraenoylcarnitine [cytosol] + L-carnitine [mitochondria] ⇌ (6Z,9Z,12Z,15Z)-octadecatetraenoylcarnitine [mitochondria] + L-carnitine [cytosol]
   Genes: SLC22A9 or SLC22A1 or SLC25A20 or SLC25A29 or SLC22A4

76. MAR02716, EC 2.3.1.7
   (6Z,9Z,12Z,15Z)-octadecatetraenoyl-CoA + L-carnitine ⇌ (6Z,9Z,12Z,15Z)-octadecatetraenoylcarnitine + CoA  (mitochondria)
   Genes: CRAT or CPT2

77. MAR02718
   (8Z,11Z,14Z,17Z)-eicosatetraenoylcarnitine [cytosol] + L-carnitine [mitochondria] ⇌ (8Z,11Z,14Z,17Z)-eicosatetraenoylcarnitine [mitochondria] + L-carnitine [cytosol]
   Genes: SLC22A9 or SLC22A1 or SLC25A20 or SLC25A29 or SLC22A4

78. MAR02719, EC 2.3.1.7
   (8Z,11Z,14Z,17Z)-eicosatetraenoyl-CoA + L-carnitine ⇌ (8Z,11Z,14Z,17Z)-eicosatetraenoylcarnitine + CoA  (mitochondria)
   Genes: CRAT or CPT2

79. MAR02722
   (5Z,8Z,11Z,14Z,17Z)-eicosapentaenoylcarnitine [cytosol] + L-carnitine [mitochondria] ⇌ (5Z,8Z,11Z,14Z,17Z)-eicosapentaenoylcarnitine [mitochondria] + L-carnitine [cytosol]
   Genes: SLC22A9 or SLC22A1 or SLC25A20 or SLC25A29 or SLC22A4

80. MAR02724, EC 2.3.1.7
   (5Z,8Z,11Z,14Z,17Z)-eicosapentaenoyl-CoA + L-carnitine ⇌ (5Z,8Z,11Z,14Z,17Z)-eicosapentaenoylcarnitine + CoA  (mitochondria)
   Genes: CRAT or CPT2

81. MAR02727
   (7Z,10Z,13Z,16Z,19Z)-docosapentaenoylcarnitine [cytosol] + L-carnitine [mitochondria] ⇌ (7Z,10Z,13Z,16Z,19Z)-docosapentaenoylcarnitine [mitochondria] + L-carnitine [cytosol]
   Genes: SLC22A9 or SLC22A1 or SLC25A20 or SLC25A29 or SLC22A4

82. MAR02729, EC 2.3.1.7
   (7Z,10Z,13Z,16Z,19Z)-docosapentaenoyl-CoA + L-carnitine ⇌ (7Z,10Z,13Z,16Z,19Z)-docosapentaenoylcarnitine + CoA  (mitochondria)
   Genes: CRAT or CPT2

83. MAR02731
   docosahexaenoylcarnitine [mitochondria] + L-carnitine [cytosol] ⇌ docosahexaenoylcarnitine [cytosol] + L-carnitine [mitochondria]
   Genes: SLC22A9 or SLC22A1 or SLC25A20 or SLC25A29 or SLC22A4

84. MAR02732, EC 2.3.1.7
   (4Z,7Z,10Z,13Z,16Z,19Z)-docosahexaenoyl-CoA + L-carnitine ⇌ CoA + docosahexaenoylcarnitine  (mitochondria)
   Genes: CRAT or CPT2

85. MAR02734
   (11Z,14Z,17Z)-eicosatrienoylcarnitine [cytosol] + L-carnitine [mitochondria] ⇌ (11Z,14Z,17Z)-eicosatrienoylcarnitine [mitochondria] + L-carnitine [cytosol]
   Genes: SLC22A9 or SLC22A1 or SLC25A20 or SLC25A29 or SLC22A4

86. MAR02735, EC 2.3.1.7
   (11Z,14Z,17Z)-eicosatrienoyl-CoA + L-carnitine ⇌ (11Z,14Z,17Z)-eicosatrienoylcarnitine + CoA  (mitochondria)
   Genes: CRAT or CPT2

87. MAR02737
   13,16,19-docosatrienoylcarnitine [cytosol] + L-carnitine [mitochondria] ⇌ 13,16,19-docosatrienoylcarnitine [mitochondria] + L-carnitine [cytosol]
   Genes: SLC22A9 or SLC22A1 or SLC25A20 or SLC25A29 or SLC22A4

88. MAR02738, EC 2.3.1.7
   13,16,19-docosatrienoyl-CoA + L-carnitine ⇌ 13,16,19-docosatrienoylcarnitine + CoA  (mitochondria)
   Genes: CRAT or CPT2

89. MAR02740
   10,13,16,19-docosatetraenoylcarnitine [cytosol] + L-carnitine [mitochondria] ⇌ 10,13,16,19-docosatetraenoylcarnitine [mitochondria] + L-carnitine [cytosol]
   Genes: SLC22A9 or SLC22A1 or SLC25A20 or SLC25A29 or SLC22A4

90. MAR02741, EC 2.3.1.7
   10,13,16,19-docosatetraenoyl-CoA + L-carnitine ⇌ 10,13,16,19-docosatetraenoylcarnitine + CoA  (mitochondria)
   Genes: CRAT or CPT2

91. MAR02744
   L-carnitine [cytosol] + linoleic-carnitine [mitochondria] ⇌ L-carnitine [mitochondria] + linoleic-carnitine [cytosol]
   Genes: SLC22A9 or SLC22A1 or SLC25A20 or SLC25A29 or SLC22A4

92. MAR02748
   gamma-linolenoylcarnitine [mitochondria] + L-carnitine [cytosol] ⇌ gamma-linolenoylcarnitine [cytosol] + L-carnitine [mitochondria]
   Genes: SLC22A9 or SLC22A1 or SLC25A20 or SLC25A29 or SLC22A4

93. MAR02750, EC 2.3.1.7
   CoA + gamma-linolenoylcarnitine ⇌ gamma-linolenoyl-CoA + L-carnitine  (mitochondria)
   Genes: CRAT or CPT2

94. MAR02753
   eicosatrienoylcarnitine [mitochondria] + L-carnitine [cytosol] ⇌ eicosatrienoylcarnitine [cytosol] + L-carnitine [mitochondria]
   Genes: SLC22A9 or SLC22A1 or SLC25A20 or SLC25A29 or SLC22A4

95. MAR02754, EC 2.3.1.7
   CoA + eicosatrienoylcarnitine ⇌ dihomo-gamma-linolenoyl-CoA + L-carnitine  (mitochondria)
   Genes: CRAT or CPT2

96. MAR02757
   arachidonyl-carnitine [mitochondria] + L-carnitine [cytosol] ⇌ arachidonyl-carnitine [cytosol] + L-carnitine [mitochondria]
   Genes: SLC22A9 or SLC22A1 or SLC25A20 or SLC25A29 or SLC22A4

97. palmitoyl-CoA:L-carnitine O-palmitoyltransferase, EC 2.3.1.7
   arachidonyl-carnitine + CoA ⇌ arachidonyl-CoA + L-carnitine  (mitochondria)
   Genes: CRAT or CPT2

98. MAR02760
   L-carnitine [cytosol] + ocosatetraenoylcarnitine [mitochondria] ⇌ L-carnitine [mitochondria] + ocosatetraenoylcarnitine [cytosol]
   Genes: SLC22A9 or SLC22A1 or SLC25A20 or SLC25A29 or SLC22A4

99. MAR02761, EC 2.3.1.7
   (7Z,10Z,13Z,16Z)-docosatetraenoyl-CoA + L-carnitine ⇌ CoA + ocosatetraenoylcarnitine  (mitochondria)
   Genes: CRAT or CPT2

100. MAR02764
   (4Z,7Z,10Z,13Z,16Z)-docosapentaenoylcarnitine [cytosol] + L-carnitine [mitochondria] ⇌ (4Z,7Z,10Z,13Z,16Z)-docosapentaenoylcarnitine [mitochondria] + L-carnitine [cytosol]
   Genes: SLC22A9 or SLC22A1 or SLC25A20 or SLC25A29 or SLC22A4

101. MAR02766, EC 2.3.1.7
   (4Z,7Z,10Z,13Z,16Z)-docosapentaenoyl-CoA + L-carnitine ⇌ (4Z,7Z,10Z,13Z,16Z)-docosapentaenoylcarnitine + CoA  (mitochondria)
   Genes: CRAT or CPT2

102. MAR02769
   eicosadienoylcarnitine [mitochondria] + L-carnitine [cytosol] ⇌ eicosadienoylcarnitine [cytosol] + L-carnitine [mitochondria]
   Genes: SLC22A9 or SLC22A1 or SLC25A20 or SLC25A29 or SLC22A4

103. MAR02770, EC 2.3.1.7
   (11Z,14Z)-eicosadienoyl-CoA + L-carnitine ⇌ CoA + eicosadienoylcarnitine  (mitochondria)
   Genes: CRAT or CPT2

104. MAR02772
   (13Z,16Z)-docosadienoylcarnitine [cytosol] + L-carnitine [mitochondria] ⇌ (13Z,16Z)-docosadienoylcarnitine [mitochondria] + L-carnitine [cytosol]
   Genes: SLC22A9 or SLC22A1 or SLC25A20 or SLC25A29 or SLC22A4

105. MAR02773, EC 2.3.1.7
   (13Z,16Z)-docosadienoyl-CoA + L-carnitine ⇌ (13Z,16Z)-docosadienoylcarnitine + CoA + H+  (mitochondria)
   Genes: CRAT or CPT2

106. MAR02775
   10,13,16-docosatrienoylcarnitine [cytosol] + L-carnitine [mitochondria] ⇌ 10,13,16-docosatrienoylcarnitine [mitochondria] + L-carnitine [cytosol]
   Genes: SLC22A9 or SLC22A1 or SLC25A20 or SLC25A29 or SLC22A4

107. MAR02776, EC 2.3.1.7
   10,13,16-docosatrienoyl-CoA + L-carnitine ⇌ 10,13,16-docosatrienoylcarnitine + CoA  (mitochondria)
   Genes: CRAT or CPT2

108. MAR03520
   4,8-dimethylnonanoylcarnitine [cytosol] + L-carnitine [mitochondria] ⇌ 4,8-dimethylnonanoylcarnitine [mitochondria] + L-carnitine [cytosol]

109. MAR03519
   4(R),8-dimethyl-nonanoyl-CoA + L-carnitine ⇌ 4,8-dimethylnonanoylcarnitine + CoA  (mitochondria)

110. MAR08418
   2,6-dimethylheptanoyl-carnitine [cytosol] + L-carnitine [mitochondria] ⇌ 2,6-dimethylheptanoyl-carnitine [mitochondria] + L-carnitine [cytosol]

111. MAR08417
   2(S),6-dimethyl-heptanoyl-CoA + L-carnitine ⇌ 2,6-dimethylheptanoyl-carnitine + CoA  (mitochondria)

112. MAR02745, EC 2.3.1.7
   CoA + linoleic-carnitine → L-carnitine + linoleoyl-CoA  (mitochondria)
   Genes: CRAT or CPT2

Subsystem: Carnitine shuttle (mitochondrial)